S18_minglc_871_04-11-2021 (andreas-wagner-uzh/community-assembly-2022): Reactions with no subsystem (part 3 of 3)
Organism: an organism or community that the file does not name
757 reactions.

reaction | equation | compartment | EC | gene rule | PMID
ijo1366_ECOLI_545_PNTK | ATP + pnto-R => ADP + H+ + 4-phosphopantothenate | cytosol | - | - | -
ijo1366_ECOLI_488_PRAIS | ATP + fpram => ADP + Phosphate + 2 H+ + air | cytosol | - | - | -
ijo1366_ECOLI_364_AMPMS2 | H2O + NAD + air => NADH + 2 for + 3 H+ + 4ampm | cytosol | - | - | -
ijo1366_R07290 | oxa + forcoa <=> for + oxalcoa | cytosol | - | - | -
ijo1366_OXCDC: Oxalyl-CoA decarboxylase | H+ + oxalcoa => CO2 + forcoa | cytosol | - | - | -
ijo1366_ECOLI_251_PMPK | ATP + 4ampm => ADP + 2mahmp | cytosol | - | - | -
ijo1366_ECOLI_153_2MAHMP | H2O + 2mahmp => Phosphate + H+ + 4ampm | cytosol | - | - | -
ijo1366_ECOLI_1096_MTHFD | NADP + 5-10-Methylenetetrahydrofolate <=> NADPH + methf | cytosol | - | - | -
ijo1366_ECOLI_962_MTHFC | H2O + methf <=> H+ + 10-Formyltetrahydrofolate | cytosol | - | - | -
ijo1366_ECOLI_32_MTHFR2 | NADH + 2 H+ + 5-10-Methylenetetrahydrofolate => NAD + 5mthf | cytosol | - | - | -
ijo1366_ECOLI_274_METS | Homocysteine + 5mthf => L-Methionine + H+ + Tetrahydrofolate | cytosol | - | - | -
ijo1366_ECOLI_2_PPPGO | 1.5 O2 + pppg9 => 3 H2O + ppp9 | cytosol | - | - | -
ijo1366_ECOLI_754_FCLT | Fe2+ + ppp9 => Heme + 2 H+ | cytosol | - | - | -
ijo1366_ECOLI_663_5DOAN | H2O + dad-5 => 5'-deoxyribose + Adenine | cytosol | - | - | -
ijo1366_ECOLI_11_UPP3MT | 2 S-Adenosyl-L-methionine + UroporphyrinogenIII => 2 S-Adenosyl-homocysteine + H+ + dscl | cytosol | - | - | -
ijo1366_ECOLI_710_SHCHD2 | NAD + dscl => NADH + H+ + scl | cytosol | - | - | -
ijo1366_ECOLI_755_SHCHF | Fe2+ + scl => 3 H+ + Siroheme | cytosol | - | - | -
ijo1366_ECOLI_396_ADMDC | S-Adenosyl-L-methionine + H+ => CO2 + ametam | cytosol | - | - | -
ijo1366_ECOLI_1030_UHGADA | H2O + u3aga => Acetate + u3hga | cytosol | - | - | -
ijo1366_ECOLI_1158_UAG2E | uacgam <=> uacmam | cytosol | - | - | -
ijo1366_ICYSDS: ISC Cysteine desulfuration | L-Cysteine + IscS sulfur acceptor protein => L-Alanine + IscS with bound sulfur | cytosol | - | - | -
ijo1366_I2FE2SS2: ISC [2Fe-2S] Synthesis II | 2 Fe2+ + fadh2 + 2 IscS with bound sulfur + IscU with bound [2Fe-2S] cluster => FAD + 6 H+ + 2 IscS sulfur acceptor protein + IscU with two bound [2Fe-2S] clusters | cytosol | - | - | -
ijo1366_I4FE4SR: ISC [4Fe-4S] Reduction | 2 H+ + fadh2 + IscU with two bound [2Fe-2S] clusters => FAD + IscU with bound [4Fe-4S] cluster | cytosol | - | - | -
ijo1366_I4FE4ST: ISC [4Fe-4S] Transfer | 4 H+ + IscU with bound [4Fe-4S] cluster => [4Fe-4S] iron-sulfur cluster + IscU scaffold protein | cytosol | - | - | -
ijo1366_I2FE2SS: ISC [2Fe-2S] Synthesis | 2 Fe2+ + fadh2 + 2 IscS with bound sulfur + IscU scaffold protein => FAD + 6 H+ + 2 IscS sulfur acceptor protein + IscU with bound [2Fe-2S] cluster | cytosol | - | - | -
ijo1366_I2FE2ST: ISC [2Fe-2S] Transfer | 4 H+ + IscU with bound [2Fe-2S] cluster => [2Fe-2S] iron-sulfur cluster + IscU scaffold protein | cytosol | - | - | -
ijo1366_MOADSUx: MoaD sulfuration (nadh, assumed) | NADH + IscS with bound sulfur + MoaD Protein with bound AMP => NAD + AMP + IscS sulfur acceptor protein + MoaD Protein with thiocarboxylate | cytosol | - | - | -
ijo1366_MPTS: Molybdopterin synthase | Cyclic pyranopterin monophosphate; C18239 + cu2 + 2 MoaD Protein with thiocarboxylate => 5 H+ + 2 MoaD Protein with carboxylate + Molybdopterin; C05924 | cytosol | - | - | -
ijo1366_MPTSS: Molybdopterin synthase sulfurylase | ATP + H+ + MoaD Protein with carboxylate => PPi + MoaD Protein with bound AMP | cytosol | - | - | -
ijo1366_MPTAT: Molybdopterin adenylyltransferase | ATP + H+ + Molybdopterin; C05924 => PPi + Adenylated molybdopterin | cytosol | - | - | -
ijo1366_BMOCOS: Bis-molybdenum cofactor synthase | Molybdenum cofactor; C18237 + Adenylated molybdopterin => AMP + Bis-molybdenum cofactor + cu2 | cytosol | - | - | -
ijo1366_BMOGDS1: Bis-molybdopterin guanine dinucleotide synthase (single GDP) | GTP + H+ + Bis-molybdenum cofactor => PPi + Bis-molybdopterin mono-guanine dinucleotide | cytosol | - | - | -
ijo1366_BMOGDS2: Bis-molybdopterin guanine dinucleotide synthase | GTP + H+ + Bis-molybdopterin mono-guanine dinucleotide => PPi + Bis-molybdopterin guanine dinucleotide | cytosol | - | - | -
ijo1366_MOCOS: Molybdenum cofactor synthase | 2 H+ + Molybdate + Adenylated molybdopterin => H2O + AMP + cu2 + Molybdenum cofactor; C18237 | cytosol | - | - | -
ijo1366_ECOLI_875_HPYRRx | NADH + H+ + hpyr => NAD + glyc-R | cytosol | - | - | -
ijo1366_ECOLI_509_GLYCK2 | ATP + glyc-R => ADP + H+ + 2pg | cytosol | - | - | -
ijo1366_ECOLI_510_GLYCK | ATP + glyc-R => ADP + H+ + 3pg | cytosol | - | - | -
ijo1366_ECOLI_241_PGK | ATP + 3pg <=> ADP + 1,3-Bisphospho-D-glycerate | cytosol | - | - | -
ijo1366_ECOLI_93_2AGPEAT161 | 2-Acyl-sn-glycero-3-phosphoethanolamine (n-C16:1) + ATP + Hexadecenoate (n-C16:1) => PPi + AMP + Phosphatidylethanolamine (dihexadec-9enoyl, n-C16:1) | cytosol | - | - | -
R08212: choline oxidase | H2O + 2 O2 + chol <=> 2 H2O2 + H+ + glyb | cytosol | - | - | -
ijo1366_ECOLI_212_ECOAH8 | (S)-3-Hydroxyoctadecanoyl-CoA <=> H2O + Trans-Octadec-2-enoyl-CoA | cytosol | - | - | -
R04805: rxn03282 | NAD + 5beta-Cholestane-3alpha,7alpha,26-triol <=> NADH + H+ + 3alpha,7alpha-Dihydroxy-5beta-cholestan-26-al | cytosol | - | - | -
ijo1366_ECOLI_179_IPPMIa | 3c2hmp <=> H2O + 2ippm | cytosol | - | - | -
ijo1366_ECOLI_541_NADK | ATP + NAD => NADP + ADP + H+ | cytosol | - | - | -
ijo1366_ECOLI_1098_M1PD | NAD + mnl1p <=> NADH + H+ + D-fructose-6-phosphate | cytosol | - | - | -
R05805: ADP:D-fructose-6-phosphate 1-phosphotransferase | ADP + D-fructose-6-phosphate <=> AMP + D-fructose-1,6-bisphosphate | cytosol | - | - | -
ijo1366_ECOLI_735_F6PP | H2O + D-fructose-6-phosphate => Phosphate + fru | cytosol | - | - | -
ijo1366_ECOLI_482_PFK | ATP + D-fructose-6-phosphate => ADP + H+ + D-fructose-1,6-bisphosphate | cytosol | - | - | -
ijo1366_ECOLI_392_ALLULPE | Allulose 6-phosphate <=> D-fructose-6-phosphate | cytosol | - | - | -
ijo1366_ECOLI_573_XYLK2 | ATP + xylu-L => ADP + H+ + xu5p-L | cytosol | - | - | -
ijo1366_ECOLI_1164_X5PL3E | xu5p-L => L-ribulose-5-phosphate | cytosol | - | - | -
ijo1366_ECOLI_40_NTRIR2x | 3 NADH + 5 H+ + no2 => 2 H2O + 3 NAD + NH3 | cytosol | - | - | -
ijo1366_ECOLI_1154_THRAi | L-Threonine => Glycine + Acetaldehyde | cytosol | - | - | -
ijo1366_ECOLI_320_ACNML | acnam => Pyruvate + acmana | cytosol | - | - | -
ijo1366_ECOLI_178_IPMD | NAD + 3c2hmp => NADH + H+ + 3c4mop | cytosol | - | - | -
ijo1366_ECOLI_180_OMCDC | H+ + 3c4mop => CO2 + 4mop | cytosol | - | - | -
ijo1366_ECOLI_477_NDPK6 | ATP + dudp <=> ADP + dutp | cytosol | - | - | -
ijo1366_ECOLI_723_DUTPDP | H2O + dutp => PPi + H+ + dump | cytosol | - | - | -
ijo1366_ECOLI_144_TMAOR2 | 2-Demethylmenaquinol 8 + H+ + tmao => H2O + tma + 2dmmq8 | cytosol | - | - | -
ijo1366_ECOLI_789_UGLT | udpg + gal1p <=> udpgal + Glucose-1-phosphate | cytosol | - | - | -
ijo1366_ECOLI_775_PGMT | Glucose-1-phosphate <=> D-glucose-6-phosphate | cytosol | - | - | -
ijo1366_ECOLI_785_G6PDH2r | NADP + D-glucose-6-phosphate <=> NADPH + H+ + 6pgl | cytosol | - | - | -
ijo1366_ECOLI_1088_MLTP1 | Phosphate + Maltopentaose <=> Glucose-1-phosphate + maltttr | cytosol | - | - | -
R02224: Stearoyl-CoA:malonyl-CoA C-acyltransferase (decarboxylating, | 2 NADPH + 2 H+ + Malonyl-CoA + stcoa <=> H2O + 2 NADP + CoA + CO2 + Icosanoyl-CoA | cytosol | - | - | -
R02223: Stearoyl-CoA:malonyl-CoA C-acyltransferase (decarboxylating, | 2 NADH + 2 H+ + Malonyl-CoA + stcoa <=> H2O + 2 NAD + CoA + CO2 + Icosanoyl-CoA | cytosol | - | - | -
R05695: Nucleoside:oxygen 5'-oxidoreductase (H2O2-forming) | H2O + 2 O2 + adn <=> 2 H2O2 + 9-Riburonosyladenine | cytosol | - | - | -
ijo1366_ECOLI_16_CPGNR1 | fadh2 + 2 cpgn => FAD + 2 Fe2+ + 2 H+ + 2 cpgn-un | cytosol | - | - | -
R02172: N-D-Ribosylpyrimidine ribohydrolase | H2O + N-D-Ribosylpyrimidine <=> H+ + rib-D + Pyrimidine | cytosol | - | - | -
R00088: ATP aminohydrolase | H2O + ATP <=> NH3 + ITP | cytosol | - | - | -
ijo1366_ECOLI_558_RMK | ATP + rml => ADP + H+ + rml1p | cytosol | - | - | -
ijo1366_ECOLI_804_GDPMNH | H2O + GDP-mannose => gdp + H+ + man | cytosol | - | - | -
R07172: NADPH:oxygen oxidoreductase | NADPH + O2 + H+ <=> NADP + H2O2 | cytosol | - | - | -
ECOLI_231_KAT7 | CoA + 3ohdcoa => Acetyl-CoA + tdcoa | cytosol | - | - | -
ijo1366_ECOLI_1021_FACOAE140 | H2O + tdcoa => CoA + H+ + ttdca | cytosol | - | - | -
R03052: 2-Acetolactate methylmutase | ALCTT <=> 2-Oxo-3-hydroxyisovalerate | cytosol | - | - | -
ijo1366_ECOLI_926_PSD140 | H+ + Phosphatidylserine (ditetradecanoyl, n-C14:0) => CO2 + Phosphatidylethanolamine (ditetradecanoyl, n-C14:0) | cytosol | - | - | -
R01467: L-Threonine racemase | L-Threonine <=> D-Threonine | cytosol | - | - | -
R03583: Indan-1-ol:NADP+ 1-oxidoreductase | NADP + Indan-1-ol <=> NADPH + H+ + Indanone | cytosol | - | - | -
ijo1366_ECOLI_69_DHAD1 | 23dhmb => H2O + 3mob | cytosol | - | - | -
R04047: NADPH:N-hydroxy-2-acetamidofluorene N-oxidoreductase | H2O + NADP + 2-Acetamidofluorene <=> NADPH + H+ + N-Hydroxy-2-acetamidofluorene | cytosol | - | - | -
ijo1366_ECOLI_715_TDPGDH | dtdpglu => H2O + dtdp4d6dg | cytosol | - | - | -
ijo1366_ECOLI_1122_PYNP2r | Phosphate + uri <=> ura + r1p | cytosol | - | - | -
R00975: 5,6-Dihydrouracil:oxygen oxidoreductase | O2 + 56dura <=> H2O2 + ura | cytosol | - | - | -
ijo1366_ECOLI_857_PUNP3 | Phosphate + gsn <=> gua + r1p | cytosol | - | - | -
ijo1366_ECOLI_1060_PUNP5 | Phosphate + ins <=> HYXN + r1p | cytosol | - | - | -
ijo1366_ECOLI_783_GPDDA3 | H2O + g3ps => L-Serine + H+ + Glycerol-3-phosphate | cytosol | - | - | -
R04942: L-Serine hydro-lyase (adding homocysteine) | L-Serine + Selenohomocysteine => H2O + Selenocystathionine | cytosol | - | - | -
R01289: L-Serine hydro-lyase (adding homocysteine) | L-Serine + Homocysteine <=> H2O + Cystathionine | cytosol | - | - | -
R01285: Cystathionine L-homocysteine-lyase (deaminating) | H2O + Cystathionine => NH3 + Pyruvate + Homocysteine | cytosol | - | - | -
ijo1366_ECOLI_1059_TRPS2 | L-Serine + indole => H2O + L-Tryptophan | cytosol | - | - | -
R00584: Pyrophosphate:L-serine O-phosphotransferase | PPi + L-Serine <=> Phosphate + pser-L | cytosol | - | - | -
ijo1366_ECOLI_608_PGSA141 | Glycerol-3-phosphate + CDP-1,2-ditetradec-7-enoylglycerol => CMP + H+ + Phosphatidylglycerophosphate (ditetradec-7-enoyl, n-C14:1) | cytosol | - | - | -
ijo1366_APG3PAT180: Acyl-phosphate:glycerol-3-phosphate acyltransferase (C18:0) | Glycerol-3-phosphate + Octadecanoyl-phosphate (n-C18:0) => 1-octadecanoyl-sn-glycerol 3-phosphate + Phosphate + H+ | cytosol | - | - | -
ijo1366_ECOLI_593_PGSA120 | Glycerol-3-phosphate + CDP-1,2-didodecanoylglycerol => CMP + H+ + Phosphatidylglycerophosphate (didodecanoyl, n-C12:0) | cytosol | - | - | -
ijo1366_ECOLI_995_PGPP120 | H2O + Phosphatidylglycerophosphate (didodecanoyl, n-C12:0) => Phosphate + Phosphatidylglycerol (didodecanoyl, n-C12:0) | cytosol | - | - | -
ijo1366_ECOLI_602_PGSA181 | Glycerol-3-phosphate + CDP-1,2-dioctadec-11-enoylglycerol => CMP + H+ + Phosphatidylglycerophosphate (dioctadec-11-enoyl, n-C18:1) | cytosol | - | - | -
ijo1366_ECOLI_837_G3PD6 | Glycerol-3-phosphate + mql7 => Glycerone-phosphate + Menaquinol | cytosol | - | - | -
ijo1366_ECOLI_745_FE3Ri | fadh2 + 2 fe3 => FAD + 2 Fe2+ + 2 H+ | cytosol | - | - | -
ijo1366_ECOLI_97_LPLIPAL2E180 | 2-Acyl-sn-glycero-3-phosphoethanolamine (n-C18:0) + H2O => H+ + g3pe + ocdca | cytosol | - | - | -
ijo1366_ECOLI_71_DHAD2 | 23dhmp => H2O + 3mop | cytosol | - | - | -
ijo1366_CPMPS: Cyclic pyranopterin monophosphate synthase | H2O + GTP => PPi + Cyclic pyranopterin monophosphate; C18239 | cytosol | - | - | -
R05562: Biuret amidohydrolase | H2O + Biuret <=> CO2 + NH3 + urea | cytosol | - | - | -
ijo1366_ECOLI_134_2DGULRx | 2-Dehydro-L-gulonate + NADH + H+ => NAD + idon-L | cytosol | - | - | -
ijo1366_ECOLI_891_NHFRBO | NADH + H+ + 2 no => H2O + NAD + n2o | cytosol | - | - | -
ijo1366_ECOLI_862_GTPCI | H2O + GTP => for + H+ + ahdt | cytosol | - | - | -
ECOLI_705_DKMPPD | H2O + O2 + 2,3-diketo-5-methylthio-1-phosphopentane => 2kmb + Phosphate + for + 2 H+ | cytosol | - | - | -
ijo1366_ECOLI_78_DAPE | 26dap-LL <=> 26dap-M | cytosol | - | - | -
ijo1366_ECOLI_80_DAPDC | H+ + 26dap-M => CO2 + L-Lysine | cytosol | - | - | -
R00445: L-lysine:NAD+ oxidoreductase (deaminating, cyclizing) | NAD + L-Lysine <=> NADH + NH3 + H+ + delta1-Piperideine-2-carboxylate | cytosol | - | - | -
ijo1366_ECOLI_476_DTMPK | ATP + dtmp <=> ADP + dTDP | cytosol | - | - | -
ijo1366_ECOLI_475_NDPK4 | ATP + dTDP <=> ADP + TTP | cytosol | - | - | -
ijo1366_ECOLI_1139_RPE | ru5p-D <=> D-Xylulose5-phosphate | cytosol | - | - | -
ijo1366_ECOLI_552_R15BPK | ATP + r15bp => ADP + PRPP | cytosol | - | - | -
R03638: taxifolin,NADPH:oxygen oxidoreductase (8-hydroxylating) | NADPH + O2 + H+ + Taxifolin <=> H2O + NADP + 2,3-Dihydrogossypetin | cytosol | - | - | -
R00990: 2-Aminobenzoate carboxy-lyase | anth <=> CO2 + Aniline | cytosol | - | - | -
R01860: 4-Aminobenzoate carboxy-lyase | 4abz <=> CO2 + Aniline | cytosol | - | - | -
ijo1366_ECOLI_847_GLBRAN2 | glycogen => Branching glycogen | cytosol | - | - | -
ijo1366_APH120: Acylphosphatase (C12:0) | H2O + Dodecanoly-phosphate (n-C12:0) => Phosphate + 2 H+ + ddca | cytosol | - | - | -
R08564 | Corynantheal <=> 2 H+ + Cinchonidinone | cytosol | - | - | -
R08560: Cinchoninone epimerase | Cinchonidinone <=> Cinchoninone | cytosol | - | - | -
R06553: rxn04408 | Naringenin <=> 2 H+ + Genistein | cytosol | - | - | -
ECOLI_20_FE3HOXR2 | 2 fe3hox + Reduced FMN => 2 Fe2+ + fmn + 2 H+ + 2 fe3hox-un | cytosol | - | - | -
ijo1366_ECOLI_214_3HPPPNH | 3-(3-hydroxy-phenyl)propionate + NADH + O2 + H+ => H2O + NAD + dhpppn | cytosol | - | - | -
ijo1366_ECOLI_698_HPPPNDO | O2 + dhpppn => H+ + hkndd | cytosol | - | - | -
R05171: N-(Carboxyaminomethyl)urea aminohydrolase | N-(Carboxyaminomethyl)urea <=> CO2 + N-(Aminomethyl)urea | cytosol | - | - | -
ijo1366_ECOLI_867_GSPMDA | H2O + Glutathionylspermidine => GSH + Spermidine | cytosol | - | - | -
ijo1366_ECOLI_750_FALGTHLs | GSH + Formaldehyde <=> Hydroxymethylglutathione | cytosol | - | - | -
R00094: glutathione:NAD+ oxidoreductase | NAD + 2 GSH <=> NADH + H+ + gthox | cytosol | - | - | -
ijo1366_ECOLI_341_ADNK1 | ATP + adn => ADP + AMP + H+ | cytosol | - | - | -
ijo1366_ECOLI_790_GALCTD | galct-D => H2O + 5dh4dglc | cytosol | - | - | -
ijo1366_ECOLI_250_HMPK1 | ATP + 4ahmmp => ADP + H+ + 4ampm | cytosol | - | - | -
ijo1366_ijo1366_ECOLI_524_ATPM | H2O + ATP => ADP + Phosphate + H+ | cytosol | - | - | -
ijo1366_ECOLI_809_GGGABAH | H2O + Gamma-glutamyl-gamma aminobutyric acid => L-Glutamate + 4abut | cytosol | - | - | -
ijo1366_ECOLI_919_TRDR | NADPH + H+ + trdox => NADP + trdrd | cytosol | - | - | -
R05297: rxn03609 | H2O + 2-Oxohex-trans-4-enoate <=> 4-Hydroxy-2-oxohexanoate | cytosol | - | - | -
ijo1366_ijo1366_ECOLI_523_NTP1 | H2O + ATP => ADP + Phosphate + H+ | cytosol | - | - | -
R04228: NADH:4-nitroquinoline-N-oxide oxidoreductase | 2 NADH + 2 H+ + 4-Nitroquinoline 1-oxide <=> H2O + 2 NAD + 4-Hydroxyaminoquinoline N-oxide | cytosol | - | - | -
ijo1366_ECOLI_1010_AMPTASEPG | H2O + L-Prolinylglycine => Glycine + L-Proline | cytosol | - | - | -
R04186: (S)-3-(Imidazol-5-yl)lactate:NADP+ oxidoreductase | NADP + (S)-3-(Imidazol-5-yl)lactate <=> NADPH + H+ + Imidazole pyruvate | cytosol | - | - | -
ijo1366_FEOXAMR1: Ferroxamine reductase | fadh2 + 2 Generic ferrioxamine-Fe-III => FAD + 2 Fe2+ + 2 H+ + 2 feoxam-un | cytosol | - | - | -
ijo1366_ECOLI_771_FCI | fuc-L <=> fcl-L | cytosol | - | - | -
ijo1366_HACD5: 3-hydroxyacyl-CoA dehydrogenase (3-oxododecanoyl-CoA) | NADH + H+ + 3oddcoa <=> NAD + 3hddcoa | cytosol | - | - | -
ijo1366_ECOLI_885_MMCD | H+ + mmcoa-S => CO2 + Propionyl-CoA | cytosol | - | - | -
R08590: 3-sulfolactate:NAD+ oxidoreductase | NADH + H+ + 3-Sulfopyruvate <=> NAD + 3-Sulfolactate | cytosol | - | - | -
ijo1366_ECOLI_1048_UPP3S | Hydroxymethylbilane => H2O + UroporphyrinogenIII | cytosol | - | - | -
ijo1366_ECOLI_39_UPPDC1 | 4 H+ + UroporphyrinogenIII => 4 CO2 + cpppg3 | cytosol | - | - | -
ijo1366_ECOLI_635_CPPPGO | O2 + 2 H+ + cpppg3 => 2 H2O + 2 CO2 + pppg9 | cytosol | - | - | -
ijo1366_ECOLI_181_3KGK | ATP + 3dhguln => 3-keto-L-gulonate-6-phosphate + ADP + H+ | cytosol | - | - | -
ijo1366_ECOLI_851_NTD9 | H2O + GMP => Phosphate + gsn | cytosol | - | - | -
ijo1366_ECOLI_17_CPGNR2 | 2 cpgn + Reduced FMN => 2 Fe2+ + fmn + 2 H+ + 2 cpgn-un | cytosol | - | - | -
ijo1366_ECOLI_401_AMPN | H2O + AMP => ribose-5-phosphate + Adenine | cytosol | - | - | -
R04791: rxn11622 | H2O + 5,6beta-Epoxy-5beta-cholestane <=> 5alpha-Cholestan-5alpha,6beta-diol | cytosol | - | - | -
ijo1366_ECOLI_956_MLTG3 | H2O + Maltopentaose => D-Glucose + maltttr | cytosol | - | - | -
ijo1366_ECOLI_904_EAR180x | NADH + H+ + Trans-octadec-2-enoyl-[acyl-carrier protein] => NAD + Octadecanoyl-ACP (n-C18:0ACP) | cytosol | - | - | -
R07315: carbamate hydro-lyase | H2O + cynt <=> cbm | cytosol | - | - | -
ijo1366_ECOLI_741_ACOAD7f | FAD + Palmitoyl-CoA <=> fadh2 + hdcoa | cytosol | - | - | -
R05836: rxn04069 | 2 H+ + 3alpha,12alpha-Dihydroxy-5beta-chol-6-enoate <=> Deoxycholate | cytosol | - | - | -
R04048: rxn02841 | O2 + 2-Dehydro-D-glucose <=> H2O2 + 2-Dehydro-D-glucono-1,5-lactone | cytosol | - | - | -
ijo1366_ECOLI_1116_OXAMTC | Phosphate + oxur => cbp + oxam | cytosol | - | - | -
ijo1366_ECOLI_454_CBMKr | ATP + CO2 + NH3 <=> ADP + 2 H+ + cbp | cytosol | - | - | -
ijo1366_ECOLI_860_GTPCII2 | 3 H2O + GTP => 2,5-Diamino-6-(ribosylamino)-4-(3H)-pyrimidinone 5'-phosphate + PPi + for + 2 H+ | cytosol | - | - | -
ijo1366_ECOLI_77_DHPPDA2 | 2,5-Diamino-6-(ribosylamino)-4-(3H)-pyrimidinone 5'-phosphate + H2O + H+ => 5apru + NH3 | cytosol | - | - | -
ijo1366_ECOLI_265_APRAUR | NADPH + H+ + 5apru => NADP + 5aprbu | cytosol | - | - | -
ijo1366_ECOLI_264_PMDPHT | H2O + 5aprbu => Phosphate + 4r5au | cytosol | - | - | -
ijo1366_ECOLI_261_RBFSa | 4r5au + db4p => 2 H2O + Phosphate + dmlz | cytosol | - | - | -
ijo1366_ECOLI_19_RBFSb | 2 dmlz => Riboflavin + 4r5au | cytosol | - | - | -
ijo1366_ECOLI_557_RBFK | ATP + Riboflavin => ADP + fmn + H+ | cytosol | - | - | -
ijo1366_ECOLI_894_FLVRx | NADH + H+ + Riboflavin => NAD + rbflvrd | cytosol | - | - | -
ijo1366_FEOXAMR3: Ferroxamine reductase | rbflvrd + 2 Generic ferrioxamine-Fe-III => 2 Fe2+ + 2 H+ + Riboflavin + 2 feoxam-un | cytosol | - | - | -
ijo1366_ECOLI_518_ATPHs | H2O + ATP + H+ => ITP + NH3 | cytosol | - | - | -
R06154: methylamine:oxygen oxidoreductase (deaminating) (copper-containing) | H2O + O2 + Methanamine <=> NH3 + H2O2 + Formaldehyde | cytosol | - | - | -
R01490: aromatic aldehyde:NADP+ oxidoreductase (ATP-forming) | NADP + PPi + AMP + Benzaldehyde <=> ATP + NADPH + H+ + Benzoate | cytosol | - | - | -
ijo1366_ECOLI_130_DDGALK | ATP + 2dh3dgal => ADP + H+ + 2-Dehydro-3-deoxy-D-galactonate 6-phosphate | cytosol | - | - | -
ijo1366_ECOLI_513_GK1 | ATP + GMP <=> ADP + gdp | cytosol | - | - | -
ijo1366_ECOLI_155_MCITD | 2-Methylcitrate => H2O + cis-2-Methylaconitate | cytosol | - | - | -
ijo1366_UDCPDP: Undecaprenyl-diphosphatase | H2O + udcpdp => Phosphate + H+ + Undecaprenylphosphate | cytosol | - | - | -
R02455: D-Mannonate:NAD+ 6-oxidoreductase | NAD + mana <=> NADH + H+ + D-Mannuronate | cytosol | - | - | -
ijo1366_ECOLI_245_CYSSADS | 2 H+ + 3sala => L-Alanine + so2 | cytosol | - | - | -
ijo1366_ECOLI_731_ETHAAL | etha => Acetaldehyde + NH3 | cytosol | - | - | -
ijo1366_ECOLI_739_ACOAD2f | FAD + hxcoa <=> fadh2 + hx2coa | cytosol | - | - | -
ijo1366_ECOLI_158_OBTFL | CoA + 2-Oxobutyrate => for + Propionyl-CoA | cytosol | - | - | -
ijo1366_ECOLI_826_G1SAT | glu1sa <=> 5aop | cytosol | - | - | -
ijo1366_ECOLI_3_PPBNGS | 2 5aop => 2 H2O + H+ + ppbng | cytosol | - | - | -
ijo1366_ECOLI_987_PAPA141 | H2O + 1,2-ditetradec-7-enoyl-sn-glycerol 3-phosphate => 1,2-Diacyl-sn-glycerol (ditetradec-7-enoyl, n-C14:1) + Phosphate | cytosol | - | - | -
ijo1366_ECOLI_52_DAGK180 | 1,2-Diacyl-sn-glycerol (dioctadecanoyl, n-C18:0) + ATP => ADP + H+ + 1,2-dioctadecanoyl-sn-glycerol 3-phosphate | cytosol | - | - | -
ijo1366_ECOLI_570_NDPK2 | ATP + udp <=> ADP + UTP | cytosol | - | - | -
ijo1366_2DGULRGy: 2-Dehydro-L-gulonate reductase to gluconate (NADPH) | 2-Dehydro-L-gulonate + NADPH + H+ => NADP + glcn | cytosol | - | - | -
ijo1366_ECOLI_496_GNK | ATP + glcn => ADP + H+ + 6pgc | cytosol | - | - | -
ijo1366_ECOLI_278_EDD | 6pgc => H2O + 2ddg6p | cytosol | - | - | -
ijo1366_ECOLI_128_EDA | 2ddg6p => Pyruvate + DL-Glyceraldehyde 3-phosphate | cytosol | - | - | -
ijo1366_DTARTD: D(-)-tartrate dehydratase | tartr-D => H2O + Oxaloacetate | cytosol | - | - | -
ijo1366_ECOLI_717_NTD5 | H2O + dtmp => Phosphate + thymd | cytosol | - | - | -
R01469: Ethanolamine:oxygen oxidoreductase (deaminating) | H2O + O2 + etha <=> NH3 + H2O2 + gcald | cytosol | - | - | -
ijo1366_ECOLI_798_GCALDD | H2O + NAD + gcald => NADH + 2 H+ + glyclt | cytosol | - | - | -
ijo1366_ECOLI_681_FACOAE120 | H2O + ddcacoa => CoA + H+ + ddca | cytosol | - | - | -
R02132: Thiamin:oxygen 5-oxidoreductase | H2O + 2 O2 + thm <=> 2 H2O2 + Thiamin acetic acid | cytosol | - | - | -
R00012: GTP:GTP guanylyltransferase | 2 GTP <=> PPi + gp4g | cytosol | - | - | -
ijo1366_ECOLI_555_RBK_L1 | ATP + L-Ribulose => ADP + H+ + L-ribulose-5-phosphate | cytosol | - | - | -
R01882: N-Phosphocreatine hydrolase | H2O + Phosphocreatine <=> Phosphate + Creatine | cytosol | - | - | -
ijo1366_ECOLI_145_PPM2 | deoxyribose-1-phosphate <=> deoxyribose-5-phosphate | cytosol | - | - | -
R00090: NADH:hydrogen-peroxide oxidoreductase | NADH + H2O2 + H+ => 2 H2O + NAD | cytosol | - | - | -
ijo1366_ECOLI_726_E4PD | H2O + NAD + D-Erythrose4-phosphate <=> NADH + 2 H+ + 4per | cytosol | - | - | -
ijo1366_ECOLI_258_PERD | NAD + 4per <=> NADH + H+ + ohpb | cytosol | - | - | -
R03403: 3beta-Hydroxyandrost-5-en-17-one acetaldehyde-lyase | NADPH + O2 + H+ + 17alpha-Hydroxypregnenolone => H2O + NADP + Acetate + DHA | cytosol | - | - | -
R03863: rxn02724 | NAD + Leukotriene B4 <=> NADH + H+ + 12-Keto-LTB4 | cytosol | - | - | -
ijo1366_ECOLI_1137_DB4PS | ru5p-D => for + H+ + db4p | cytosol | - | - | -
ijo1366_ECOLI_782_GPDDA5 | H2O + g3pi => H+ + Glycerol-3-phosphate + inost | cytosol | - | - | -
ijo1366_ECOLI_389_ALLPI | all6p <=> Allulose 6-phosphate | cytosol | - | - | -
ijo1366_ECOLI_260_PPCDC | H+ + (R)-4'-Phosphopantothenoyl-L-cysteine => CO2 + pan4p | cytosol | - | - | -
ijo1366_ECOLI_521_PTPATi | ATP + H+ + pan4p => PPi + dpcoa | cytosol | - | - | -
ijo1366_ECOLI_474_DPCOAK | ATP + dpcoa => ADP + CoA + H+ | cytosol | - | - | -
ijo1366_ECOLI_672_NTD3 | H2O + dcmp => Phosphate + Deoxycytidine | cytosol | - | - | -
ijo1366_ECOLI_418_ADSK | ATP + APS => ADP + 3-phosphoadenylylsulfate + H+ | cytosol | - | - | -
R01242: 3'-Phosphoadenylylsulfate:phenol sulfotransferase | 3-phosphoadenylylsulfate + Phenol => Adenosine 3-5-bisphosphate + Arylsulfate | cytosol | - | - | -
R01243: Phenol sulfate sulfohydrolase | H2O + Arylsulfate <=> Sulfate + Phenol | cytosol | - | - | -
ijo1366_ECOLI_106_LPLIPAL2G140 | 2-Acyl-sn-glycero-3-phosphoglycerol (n-C14:0) + H2O => H+ + Glycerophosphoglycerol + ttdca | cytosol | - | - | -
ijo1366_ECOLI_356_HEPT3 | adphep-LD + Phospho-heptosyl-heptosyl-kdo2-lipidA => ADP + H+ + Heptosyl-phospho-heptosyl-heptosyl-kdo2-lipidA | cytosol | - | - | -
ijo1366_ECOLI_533_HEPK2 | ATP + Heptosyl-phospho-heptosyl-heptosyl-kdo2-lipidA => ADP + H+ + Phospho-heptosyl-phospho-heptosyl-heptosyl-kdo2-lipidA | cytosol | - | - | -
R05734: 3beta-hydroxy-4beta-methyl-5alpha-cholest-7-ene-4alpha- | NADH + O2 + H+ + 3beta-Hydroxy-4beta-methyl-5alpha-cholest-7-ene-4alpha-carbaldehyde <=> H2O + NAD + 3beta-Hydroxy-4beta-methyl-5alpha-cholest-7-ene-4alpha-carboxylate | cytosol | - | - | -
R04483: 3beta-hydroxy-4beta-methyl-5alpha-cholest-7-ene-4alpha- | NAD + 3beta-Hydroxy-4beta-methyl-5alpha-cholest-7-ene-4alpha-carboxylate <=> NADH + CO2 + H+ + 4alpha-Methyl-5alpha-cholest-7-en-3-one | cytosol | - | - | -
ijo1366_ECOLI_1165_XYLI1 | xyl-D <=> xylu-D | cytosol | - | - | -
ijo1366_ECOLI_316_ACGK | ATP + acglu => ADP + acg5p | cytosol | - | - | -
ijo1366_ECOLI_876_HPYRRy | NADPH + H+ + hpyr => NADP + glyc-R | cytosol | - | - | -
ijo1366_MSAR: Malonic semialdehyde reductase | NADPH + H+ + 3-Oxopropanoate => NADP + 3hpp | cytosol | - | - | -
ECOLI_1046_HDCOAI | Hexadecenoyl-CoA (n-C16:1CoA) => hdcoa | cytosol | - | - | -
ijo1366_ECOLI_563_TMK | ATP + thm => ADP + H+ + thmmp | cytosol | - | - | -
ijo1366_R08557 | NAD + chol => NADH + H+ + betald | cytosol | - | - | -
ijo1366_ECOLI_135_2DGULRy | 2-Dehydro-L-gulonate + NADPH + H+ => NADP + idon-L | cytosol | - | - | -
ijo1366_ECOLI_629_CMPN | H2O + CMP => ribose-5-phosphate + csn | cytosol | - | - | -
ijo1366_REPHACCOAI: Ring 1,2-epoxyphenylacetyl-CoA isomerase (oxepin-CoA forming) | Ring 1,2-epoxyphenylacetyl-CoA <=> 2-oxepin-2(3H)-ylideneacetyl-CoA | cytosol | - | - | -
ECOLI_207_HACD3i | NAD + 3hocoa => NADH + H+ + 3oocoa | cytosol | - | - | -
ijo1366_ECOLI_415_AP4AH | H2O + AppppA => 2 ADP + 2 H+ | cytosol | - | - | -
ijo1366_ECOLI_724_DXPRIi | NADPH + H+ + dxyl5p => NADP + 2me4p | cytosol | - | - | -
ijo1366_ECOLI_866_URIK2 | GTP + uri => gdp + H+ + ump | cytosol | - | - | -
ijo1366_ECOLI_942_FACOAE60 | H2O + hxcoa => CoA + H+ + hxa | cytosol | - | - | -
ijo1366_ECOLI_923_OMPDC | H+ + orot5p => CO2 + ump | cytosol | - | - | -
ijo1366_ECOLI_520_NMNAT | ATP + H+ + Nicotinamide ribonucleotide => NAD + PPi | cytosol | - | - | -
R01598: Arachidonate:CoA ligase (AMP-forming) | ATP + CoA + Arachidonate <=> PPi + AMP + Arachidonyl-CoA | cytosol | - | - | -
ijo1366_ECOLI_409_AGM4PA | H2O + N-Acetyl-D-glucosamine(anhydrous)N-Acetylmuramyl-tetrapeptide => L-alanine-D-glutamate-meso-2,6-diaminoheptanedioate-D-alanine + N-Acetyl-D-glucosamine(anhydrous)N-Acetylmuramic acid | cytosol | - | - | -
ijo1366_ECOLI_404_AGMH | H2O + N-Acetyl-D-glucosamine(anhydrous)N-Acetylmuramic acid => N-Acetyl-D-glucosamine + anhm | cytosol | - | - | -
ijo1366_ECOLI_410_ANHMK | H2O + ATP + anhm => ADP + H+ + N-acetylmuramate 6-phosphate | cytosol | - | - | -
ijo1366_R00829 | CoA + oxadpcoa => Acetyl-CoA + Succinyl-CoA | cytosol | - | - | -
R05696: rxn03966 | O2 + adn <=> H2O2 + 5'-Dehydroadenosine | cytosol | - | - | -
ijo1366_ECOLI_342_ADA | H2O + H+ + adn => ins + NH3 | cytosol | - | - | -
ijo1366_ECOLI_535_INSK | ATP + ins => ADP + H+ + imp | cytosol | - | - | -
ijo1366_ECOLI_944_NTD11 | H2O + imp => Phosphate + ins | cytosol | - | - | -
R00055: Nucleoside:oxygen 5'-oxidoreductase | O2 + 2 ins <=> 2 H2O + 2 5'-Oxoinosine | cytosol | - | - | -
ijo1366_ECOLI_945_IMPD | H2O + NAD + imp => NADH + H+ + xmp | cytosol | - | - | -
ijo1366_ECOLI_1037_NTD10 | H2O + xmp => Phosphate + xtsn | cytosol | - | - | -
ijo1366_ECOLI_1040_XTSNH | H2O + xtsn => rib-D + xan | cytosol | - | - | -
ijo1366_ECOLI_66_DHBS | ATP + H+ + 23dhb => PPi + 23dhba | cytosol | - | - | -
ijo1366_ECOLI_37_ENTCS | 3 23dhba + 3 L-seryl-AMP => 6 AMP + 9 H+ + Enterochelin | cytosol | - | - | -
ijo1366_ECOLI_730_ENTERES | 3 H2O + Enterochelin => 3 2,3-dihydroxybenzoylserine + 3 H+ | cytosol | - | - | -
R05736: 4,4-dimethyl-5a-cholest-7-en-3b-ol,hydrogen-donor:oxygen | NADPH + O2 + H+ + 4,4-Dimethyl-5alpha-cholest-7-en-3beta-ol <=> H2O + NADP + 4beta-Hydroxymethyl-4alpha-methyl-5alpha-cholest-7-en-3beta-ol | cytosol | - | - | -
ijo1366_ECOLI_680_ACOAD5f | FAD + ddcacoa <=> fadh2 + dd2coa | cytosol | - | - | -
ECOLI_704_DKMPPD3 | 3 H2O + 2 NAD + 2,3-diketo-5-methylthio-1-phosphopentane => 2kmb + 2 NADH + Phosphate + for + 4 H+ | cytosol | - | - | -
R00800: nitrite oxidase | O2 + 2 no2 => 2 no3 | cytosol | - | - | -
ijo1366_ECOLI_1027_TRE6PP | H2O + tre6p => Phosphate + tre | cytosol | - | - | -
R03226: 16alpha-Hydroxysteroid:NAD+ 16-oxidoreductase | NAD + 16alpha-Hydroxysteroid <=> NADH + H+ + 16-Oxosteroid | cytosol | - | - | -
ijo1366_ECOLI_917_EAR180y | NADPH + H+ + Trans-octadec-2-enoyl-[acyl-carrier protein] => NADP + Octadecanoyl-ACP (n-C18:0ACP) | cytosol | - | - | -
R03564: rxn02543 | Tropine + Tropate => H2O + Daturine | cytosol | - | - | -
ECOLI_1089_PMANM | C03812 <=> man6p | cytosol | - | - | -
ijo1366_ECOLI_959_MN6PP | H2O + man6p => Phosphate + man | cytosol | - | - | -
R00091: CoA:NAD+ oxidoreductase | NAD + 2 CoA <=> NADH + H+ + CoA-disulfide | cytosol | - | - | -
ijo1366_ECOLI_236_3OAR180 | 3-Oxooctadecanoyl-[acyl-carrier protein] + NADPH + H+ <=> (R)-3-Hydroxyoctadecanoyl-[acyl-carrier protein] + NADP | cytosol | - | - | -
ijo1366_ECOLI_765_FDMO6 | O2 + Reduced FMN + Sulfoacetate => H2O + glx + fmn + H+ + Sulfite | cytosol | - | - | -
ijo1366_ECOLI_831_GLYCLTDy | NADPH + glx + H+ => NADP + glyclt | cytosol | - | - | -
ijo1366_ECOLI_830_GLYCLTDx | NADH + glx + H+ => NAD + glyclt | cytosol | - | - | -
ijo1366_ECOLI_793_GLTPD | NAD + galt1p <=> NADH + H+ + tag6p-D | cytosol | - | - | -
ijo1366_FEOXAMR2: Ferroxamine reductase | 2 Generic ferrioxamine-Fe-III + Reduced FMN => 2 Fe2+ + fmn + 2 H+ + 2 feoxam-un | cytosol | - | - | -
ijo1366_ECOLI_1067_L_LACD2 | lac-L + Q => Pyruvate + QH2 | cytosol | - | - | -
ijo1366_ECOLI_963_MI1PP | H2O + mi1p-D => Phosphate + inost | cytosol | - | - | -
ijo1366_ECOLI_1138_A5PISO | ru5p-D <=> ara5p | cytosol | - | - | -